Cofactor recycling in an organism or community that the file does not name
Subsystem of universal_model_io (krotlkpt/D_glgC_FBA), a genome-scale metabolic model of an organism or community that the file does not name. It holds 3 reactions.
The model file names no subsystems; reactions are grouped by the subsystem or pathway that their identifiers have in BiGG, VMH, KEGG or MetaCyc, so a group may be only a fragment of its pathway.

1. Ferrocytochrome c recycle, chloroplast (CY_focytc_h)
   Ferricytochrome c C42H52FeN8O6S2 -> Ferrocytochrome c C42H53FeN8O6S2  (chloroplast)

2. Ferrocytochrome b5 recycle, cytosol (CY_focytb5_c)
   Ferricytochrome b5 -> Ferrocytochrome b5  (cytosol)

3. Electron transfer flavoprotein-ubiquinone oxidoreductase (ETFQO_1)
   Electron transfer flavoprotein reduced + Ubiquinone-8 -> Electron transfer flavoprotein oxidized + Ubiquinol-8  (mitochondrion)